One subsystem of NT5021 (franciscozorrilla/melanie_screen_GEMs), a genome-scale metabolic model of an organism or community that the file does not name: 3 reactions and 3 genes.
The model file names no subsystems; reactions are grouped by the subsystem or pathway that their identifiers have in BiGG, VMH, KEGG or MetaCyc, so a group may be only a fragment of its pathway.

1. Glycine C acetyltransferase  irreversible, EC 2.3.1.37
   L-2-Amino-3-oxobutanoate + CoA -> Acetyl-CoA + Glycine  (cytosol)
   Genes: NZ_AP021898_1_85

2. HSDx, EC 1.1.1.3
   L-Homoserine + NAD+ <-> L-Aspartate 4-semialdehyde + H+ + NADH  (cytosol)
   Genes: NZ_AP021898_1_2155

3. Threonine aldolase, EC 4.1.2.5
   L-Threonine -> Acetaldehyde + Glycine  (cytosol)
   Genes: NZ_AP021898_1_1237

Subsystem: Glycine, serine, alanine, and threonine metabolism